Carbohydrate Metabolism in an organism or community that the file does not name
Subsystem of GCF_009874095.1 (pascalaldo/bigg_models_data), a genome-scale metabolic model of an organism or community that the file does not name. It holds 9 reactions and 9 genes.
The model file names no subsystems; reactions are grouped by the subsystem or pathway that their identifiers have in BiGG, VMH, KEGG or MetaCyc, so a group may be only a fragment of its pathway.

reaction | equation | compartment | EC | gene rule | PMID
6PGALSZ_1: 6-phospho-beta-galactosidase | H2O + Lactose-6-phosphate <-> D-Galactose 6-phosphate + Beta-D-Glucose | cytosol | - | CLOINNGCF_009874095_15565 | -
AB6PGH_1: Arbutin 6-phosphate glucohydrolase | Arbutin 6-phosphate + H2O -> Beta D glucose 6 phosphate + Hydroquinone | cytosol | - | CLOINNGCF_009874095_13585 | -
AH6PI: Arabino-3-hexulose-6-P Isomerase | D-Fructose 6-phosphate -> Arabino-3-hexulose-6-P | cytosol | - | CLOINNGCF_009874095_14570 | -
RU5PS: Ribulose-5-P Synthetase | Arabino-3-hexulose-6-P -> Formaldehyde + D-Ribulose 5-phosphate | cytosol | - | CLOINNGCF_009874095_18270 | -
AMANK_1: N-acetyl-D-mannosamine kinase | N-Acetyl-D-mannosamine + ATP -> N-Acetyl-D-mannosamine 6-phosphate + ADP + H+ | cytosol | - | CLOINNGCF_009874095_21495 | -
GNK_1: Gluconokinase | ATP + D-Gluconate -> 6-Phospho-D-gluconate + ADP + H+ | cytosol | - | - | -
GalMr: Aldose 1-epimerase | Alpha D-glucose <-> D-Glucose | cytosol | 5.1.3.3 | CLOINNGCF_009874095_11875 | -
PGLYCP_1: Phosphoglycolate phosphatase | 2-Phosphoglycolate + H2O -> Glycolate + Phosphate | cytosol | - | CLOINNGCF_009874095_03710 or CLOINNGCF_009874095_21285 | -
RBK2: Ribokinase reversible | ATP + D-Ribose -> ADP + Alpha-D-Ribose 5-phosphate + H+ | cytosol | - | CLOINNGCF_009874095_00975 | -